One subsystem of Results_151012_glucose_0.25_iMM904_NADcorrected_1127_FTHFLm (tlawrence3/Tasmanian-Devil), a genome-scale metabolic model of Saccharomyces cerevisiae S288C: 7 reactions and 7 genes.
The model file names no subsystems; reactions are grouped by the subsystem or pathway that their identifiers have in BiGG, VMH, KEGG or MetaCyc, so a group may be only a fragment of its pathway.

1. Adenosylhomocysteinase, EC 3.3.1.1
   S Adenosyl L homocysteine + H2O → Adenosine + L_Homocysteine  (cytosol)
   Genes: SAH1

2. Cystathionine beta synthase, EC 4.2.1.22
   L_Homocysteine + L_Serine → L_Cystathionine + H2O  (cytosol)
   Genes: CYS4

3. Cystathionine g lyase, EC 4.4.1.1
   L_Cystathionine + H2O → 2_Oxobutanoate + L_Cysteine + Ammonium  (cytosol)
   Genes: CYS3

4. O succinylhomoserine lyase  elimination   reversible, EC 2.5.1.48, 4.2.99.9, 4.3.1
   H2O + O Succinyl L homoserine ⇌ 2_Oxobutanoate + H + Ammonium + Succinate  (cytosol)
   Genes: YML082W

5. O-succinylhomoserine lyase (L-cysteine), EC 2.5.1.48
   L_Cysteine + O Succinyl L homoserine → L_Cystathionine + H + Succinate  (cytosol)

6. Cystathionine b-lyase, EC 4.4.1.8
   L_Cystathionine + H2O → L_Homocysteine + Ammonium + Pyruvate  (cytosol)
   Genes: IRC7

7. Methionine adenosyltransferase, EC 2.5.1.6
   ATP + H2O + L_Methionine → S Adenosyl L methionine + Phosphate + Diphosphate  (cytosol)
   Genes: SAM2 or SAM1

Subsystem: Methionine Metabolism